Pathway: Nucleotide metabolism - Cupriavidus sp. USMAHM13
KEGG pathway ccup01232
Organism: Cupriavidus sp. USMAHM13 (Prokaryotes > Bacteria > Betaproteobacteria > Cupriavidus)
Derived from the reference map by orthology, which does not show that the pathway is active here.
Class: Pathway map

Deoxyribonucleotide biosynthesis, ADP/GDP/CDP/UDP => dATP/dGTP/dCTP/dUTP (module M00053, complete in this genome)
(1) ADP => dADP. dADP + Thioredoxin disulfide + H2O <=> Thioredoxin + ADP (R02017, EC 1.17.4.1). Catalysed by ribonucleoside-diphosphate reductase alpha chain: BKK81_13985, BKK81_17365; ribonucleoside-diphosphate reductase beta chain: BKK81_17345.
(2) dADP <=> dATP. ATP + dADP <=> ADP + dATP (R01137, EC 2.7.4.6). Catalysed by nucleoside-diphosphate kinase: BKK81_13865.
(3) New starting compound: GDP => dGDP. dGDP + Thioredoxin disulfide + H2O <=> GDP + Thioredoxin (R02019, EC 1.17.4.1). Catalysed by ribonucleoside-diphosphate reductase alpha chain: BKK81_13985, BKK81_17365; ribonucleoside-diphosphate reductase beta chain: BKK81_17345.
(4) dGDP <=> dGTP. ATP + dGDP <=> ADP + dGTP (R01857, EC 2.7.4.6). Catalysed by nucleoside-diphosphate kinase: BKK81_13865.
(5) New starting compound: CDP => dCDP. dCDP + Thioredoxin disulfide + H2O <=> Thioredoxin + CDP (R02024, EC 1.17.4.1). Catalysed by ribonucleoside-diphosphate reductase alpha chain: BKK81_13985, BKK81_17365; ribonucleoside-diphosphate reductase beta chain: BKK81_17345.
(6) dCDP <=> dCTP. ATP + dCDP <=> ADP + dCTP (R02326, EC 2.7.4.6). Catalysed by nucleoside-diphosphate kinase: BKK81_13865.
(7) New starting compound: UDP <=> dUDP. dUDP + Thioredoxin disulfide + H2O <=> Thioredoxin + UDP (R02018, EC 1.17.4.1). Catalysed by ribonucleoside-diphosphate reductase alpha chain: BKK81_13985, BKK81_17365; ribonucleoside-diphosphate reductase beta chain: BKK81_17345.
(8) dUDP <=> dUTP. ATP + dUDP <=> ADP + dUTP (R02331, EC 2.7.4.6). Catalysed by nucleoside-diphosphate kinase: BKK81_13865.

Pyrimidine deoxyribonucleotide biosynthesis, UDP => dTTP (module M00938, complete in this genome)
(1) UDP <=> dUDP. Reaction R02018 (BKK81_13985, BKK81_17365, BKK81_17345), as in step 7 of module M00053.
(2) dUDP <=> dUTP. Reaction R02331 (BKK81_13865), as in step 8 of module M00053.
(3) dUTP => dUMP. dUTP + H2O <=> dUMP + Diphosphate (R02100, EC 3.6.1.23). Catalysed by dUTP diphosphatase: BKK81_16665.
(4) dUMP => dTMP. dUMP + 5,10-Methylenetetrahydrofolate <=> Dihydrofolate + dTMP (R02101, EC 2.1.1.45). Catalysed by thymidylate synthase: BKK81_15200.
(5) dTMP => dTDP. ATP + dTMP <=> ADP + dTDP (R02094, EC 2.7.4.9). Catalysed by dTMP kinase: BKK81_10995.
(6) dTDP <=> dTTP. ATP + dTDP <=> ADP + dTTP (R02093, EC 2.7.4.6). Catalysed by nucleoside-diphosphate kinase: BKK81_13865.

Guanine ribonucleotide biosynthesis, IMP => GDP,GTP (module M00050, complete in this genome)
(1) IMP => Xanthosine 5'-phosphate. IMP + NAD+ + H2O <=> Xanthosine 5'-phosphate + NADH + H+ (R01130, EC 1.1.1.205). Catalysed by IMP dehydrogenase: BKK81_09860.
(2) Xanthosine 5'-phosphate => GMP. ATP + Xanthosine 5'-phosphate + Ammonia <=> AMP + Diphosphate + GMP (R01230, EC 6.3.5.2). Catalysed by GMP synthase (glutamine-hydrolysing): BKK81_09870, BKK81_22785. Alternatively: ATP + Xanthosine 5'-phosphate + L-Glutamine + H2O <=> AMP + Diphosphate + GMP + L-Glutamate (R01231, EC 6.3.5.2). Catalysed by GMP synthase (glutamine-hydrolysing): BKK81_09870, BKK81_22785.
(3) GMP <=> GDP. ATP + GMP <=> ADP + GDP (R00332, EC 2.7.4.8). Catalysed by guanylate kinase: BKK81_07530.
(4) GDP <=> GTP. ATP + GDP <=> ADP + GTP (R00330, EC 2.7.4.6). Catalysed by nucleoside-diphosphate kinase: BKK81_13865.

Pyrimidine ribonucleotide biosynthesis, UMP => UDP/UTP,CDP/CTP (module M00052, complete in this genome)
(1) UMP <=> UDP. ATP + UMP <=> ADP + UDP (R00158, EC 2.7.4.22). Catalysed by uridylate kinase: BKK81_09745.
(2) UDP <=> UTP. ATP + UDP <=> ADP + UTP (R00156, EC 2.7.4.6). Catalysed by nucleoside-diphosphate kinase: BKK81_13865.
(3) UTP => CTP. ATP + UTP + Ammonia <=> ADP + Orthophosphate + CTP (R00571, EC 6.3.4.2). Catalysed by CTP synthase: BKK81_08745. Alternatively: ATP + UTP + L-Glutamine + H2O <=> ADP + Orthophosphate + CTP + L-Glutamate (R00573, EC 6.3.4.2). Catalysed by CTP synthase: BKK81_08745.
(4) CTP <=> CDP. ATP + CDP <=> ADP + CTP (R00570, EC 2.7.4.6). Catalysed by nucleoside-diphosphate kinase: BKK81_13865.

Adenine ribonucleotide degradation, AMP => Urate (module M00958, complete in this genome)
(1) AMP => IMP. Reaction R00181. No gene is listed for this step.
(2) IMP => Inosine. IMP + H2O <=> Inosine + Orthophosphate (R01126, EC 3.1.3.5). Catalysed by 5'-nucleotidase: BKK81_25215; 5'/3'-nucleotidase: BKK81_13905; 5'-nucleotidase / UDP-sugar diphosphatase: BKK81_23180.
(3) From the substrate of step 1: AMP => Adenosine. AMP + H2O <=> Adenosine + Orthophosphate (R00183, EC 3.1.3.5). Catalysed by 5'-nucleotidase: BKK81_25215; 5'/3'-nucleotidase: BKK81_13905; 5'-nucleotidase / UDP-sugar diphosphatase: BKK81_23180.
(4) Adenosine => Inosine. Adenosine + H2O <=> Inosine + Ammonia (R01560, EC 3.5.4.4). Catalysed by purine-nucleoside/S-methyl-5'-thioadenosine phosphorylase / adenosine deaminase: BKK81_12660.
(5) Inosine <=> Hypoxanthine. Inosine + Orthophosphate <=> Hypoxanthine + alpha-D-Ribose 1-phosphate (R01863, EC 2.4.2.1). Catalysed by purine-nucleoside/S-methyl-5'-thioadenosine phosphorylase / adenosine deaminase: BKK81_12660; purine/pyrimidine-nucleoside phosphorylase: BKK81_16730.
(6) Hypoxanthine => Xanthine. Hypoxanthine + NAD+ + H2O <=> Xanthine + NADH + H+ (R01768, EC 1.17.1.4). Catalysed by xanthine dehydrogenase small subunit: BKK81_07780; xanthine dehydrogenase large subunit: BKK81_07775.
(7) Xanthine => Urate. Xanthine + NAD+ + H2O <=> Urate + NADH + H+ (R02103, EC 1.17.1.4). Catalysed by xanthine dehydrogenase small subunit: BKK81_07780; xanthine dehydrogenase large subunit: BKK81_07775.

Adenine ribonucleotide biosynthesis, IMP => ADP,ATP (module M00049, complete in this genome)
(1) IMP => N6-(1,2-Dicarboxyethyl)-AMP. GTP + IMP + L-Aspartate <=> GDP + Orthophosphate + N6-(1,2-Dicarboxyethyl)-AMP (R01135, EC 6.3.4.4). Catalysed by adenylosuccinate synthase: BKK81_11600, BKK81_13790.
(2) N6-(1,2-Dicarboxyethyl)-AMP => AMP. N6-(1,2-Dicarboxyethyl)-AMP <=> Fumarate + AMP (R01083, EC 4.3.2.2). Catalysed by adenylosuccinate lyase: BKK81_17010.
(3) AMP <=> ADP. ATP + AMP <=> 2 ADP (R00127, EC 2.7.4.3). Catalysed by adenylate kinase: BKK81_05680.
(4) ADP <=> ATP. ATP + NDP <=> ADP + Nucleoside triphosphate (R00331, EC 2.7.4.6). Catalysed by nucleoside-diphosphate kinase: BKK81_13865.

Guanine ribonucleotide degradation, GMP => Urate (module M00959, complete in this genome)
(1) GMP => Guanosine. GMP + H2O <=> Guanosine + Orthophosphate (R01227, EC 3.1.3.5). Catalysed by 5'-nucleotidase: BKK81_25215; 5'/3'-nucleotidase: BKK81_13905; 5'-nucleotidase / UDP-sugar diphosphatase: BKK81_23180.
(2) Guanosine <=> Guanine. Guanosine + Orthophosphate <=> Guanine + alpha-D-Ribose 1-phosphate (R02147, EC 2.4.2.1). Catalysed by purine-nucleoside/S-methyl-5'-thioadenosine phosphorylase / adenosine deaminase: BKK81_12660; purine/pyrimidine-nucleoside phosphorylase: BKK81_16730.
(3) Guanine => Xanthine. Guanine + H2O <=> Xanthine + Ammonia (R01676, EC 3.5.4.3). Catalysed by guanine deaminase: BKK81_07760.
(4) Xanthine => Urate. Reaction R02103 (BKK81_07780, BKK81_07775), as in step 7 of module M00958.

Further reactions
- AMP => Adenine. AMP + H2O <=> Adenine + D-Ribose 5-phosphate (R00182, EC 3.2.2.4). Catalysed by AMP nucleosidase: BKK81_21500.
- Adenine <=> AMP. AMP + Diphosphate <=> Adenine + 5-Phospho-alpha-D-ribose 1-diphosphate (R00190, EC 2.4.2.7). Catalysed by adenine phosphoribosyltransferase: BKK81_04350.
- Adenine => Hypoxanthine. Adenine + H2O <=> Hypoxanthine + Ammonia (R01244, EC 3.5.4.2). Catalysed by adenine deaminase: BKK81_07765.
- Hypoxanthine => IMP. IMP + Diphosphate <=> Hypoxanthine + 5-Phospho-alpha-D-ribose 1-diphosphate (R01132, EC 2.4.2.8). Catalysed by hypoxanthine phosphoribosyltransferase: BKK81_17400.
- dGTP => Deoxyguanosine. dGTP + H2O <=> Deoxyguanosine + Triphosphate (R01856, EC 3.1.5.1). Catalysed by dGTPase: BKK81_00215.
- dGMP => Deoxyguanosine. dGMP + H2O <=> Deoxyguanosine + Orthophosphate (R01968, EC 3.1.3.5). Catalysed by 5'-nucleotidase: BKK81_25215; 5'/3'-nucleotidase: BKK81_13905; 5'-nucleotidase / UDP-sugar diphosphatase: BKK81_23180.
- Guanine => GMP. GMP + Diphosphate <=> Guanine + 5-Phospho-alpha-D-ribose 1-diphosphate (R01229, EC 2.4.2.8). Catalysed by hypoxanthine phosphoribosyltransferase: BKK81_17400.
- dGMP <=> dGDP. ATP + dGMP <=> ADP + dGDP (R02090, EC 2.7.4.8). Catalysed by guanylate kinase: BKK81_07530.
- Cytosine => Uracil. Cytosine + H2O <=> Uracil + Ammonia (R00974, EC 3.5.4.1). Catalysed by cytosine/creatinine deaminase: BKK81_30110.
- Uracil => UMP. UMP + Diphosphate <=> Uracil + 5-Phospho-alpha-D-ribose 1-diphosphate (R00966, EC 2.4.2.9). Catalysed by uracil phosphoribosyltransferase: BKK81_07335, BKK81_30120; pyrimidine operon attenuation protein / uracil phosphoribosyltransferase: BKK81_16095.
- UMP => Uridine. UMP + H2O <=> Uridine + Orthophosphate (R00963, EC 3.1.3.5). Catalysed by 5'-nucleotidase: BKK81_25215; 5'/3'-nucleotidase: BKK81_13905; 5'-nucleotidase / UDP-sugar diphosphatase: BKK81_23180.
- Uridine <=> Uracil. Uridine + Orthophosphate <=> Uracil + alpha-D-Ribose 1-phosphate (R01876, EC 2.4.2.2). Catalysed by purine/pyrimidine-nucleoside phosphorylase: BKK81_16730.
- CMP => Cytidine. CMP + H2O <=> Cytidine + Orthophosphate (R00511, EC 3.1.3.5). Catalysed by 5'-nucleotidase: BKK81_25215; 5'/3'-nucleotidase: BKK81_13905; 5'-nucleotidase / UDP-sugar diphosphatase: BKK81_23180.
- CMP <=> CDP. ATP + CMP <=> ADP + CDP (R00512, EC 2.7.4.25). Catalysed by CMP/dCMP kinase: BKK81_07075.
- Cytidine <=> Cytosine. Cytidine + Orthophosphate <=> Cytosine + alpha-D-Ribose 1-phosphate (R02296, EC 2.4.2.2). Catalysed by purine/pyrimidine-nucleoside phosphorylase: BKK81_16730.
- dUMP => dUDP. ATP + dUMP <=> ADP + dUDP (R02098, EC 2.7.4.9). Catalysed by dTMP kinase: BKK81_10995.
- dUMP => Deoxyuridine. dUMP + H2O <=> Deoxyuridine + Orthophosphate (R02102, EC 3.1.3.5). Catalysed by 5'-nucleotidase: BKK81_25215; 5'/3'-nucleotidase: BKK81_13905; 5'-nucleotidase / UDP-sugar diphosphatase: BKK81_23180.
- dCMP => Deoxycytidine. dCMP + H2O <=> Deoxycytidine + Orthophosphate (R01664, EC 3.1.3.5). Catalysed by 5'-nucleotidase: BKK81_25215; 5'/3'-nucleotidase: BKK81_13905; 5'-nucleotidase / UDP-sugar diphosphatase: BKK81_23180.
- dCMP <=> dCDP. ATP + dCMP <=> ADP + dCDP (R01665, EC 2.7.4.25). Catalysed by CMP/dCMP kinase: BKK81_07075.
- dCTP => dUTP. dCTP + H2O <=> dUTP + Ammonia (R02325, EC 3.5.4.13). Catalysed by dCTP deaminase: BKK81_16165.
- dTMP => Thymidine. dTMP + H2O <=> Thymidine + Orthophosphate (R01569, EC 3.1.3.5). Catalysed by 5'-nucleotidase: BKK81_25215; 5'/3'-nucleotidase: BKK81_13905; 5'-nucleotidase / UDP-sugar diphosphatase: BKK81_23180.
- Thymidine <=> Thymine. Thymidine + Orthophosphate <=> Thymine + 2-Deoxy-D-ribose 1-phosphate (R01570, EC 2.4.2.2, 2.4.2.4). Catalysed by thymidine phosphorylase: BKK81_22450; purine/pyrimidine-nucleoside phosphorylase: BKK81_16730.
- dTTP => dTMP. dTTP + H2O <=> dTMP + Diphosphate (R11323, EC 3.6.1.-). Catalysed by nucleoside triphosphate pyrophosphatase: BKK81_07290.
- Adenosine <=> AMP. ATP + Adenosine <=> ADP + AMP (R00185, EC 2.7.1.20). Catalysed by adenosine kinase: BKK81_17280.
- Adenosine <=> Adenine. Adenosine + Orthophosphate <=> Adenine + alpha-D-Ribose 1-phosphate (R01561, EC 2.4.2.1). Catalysed by purine-nucleoside/S-methyl-5'-thioadenosine phosphorylase / adenosine deaminase: BKK81_12660; purine/pyrimidine-nucleoside phosphorylase: BKK81_16730.
- Xanthine => Xanthosine 5'-phosphate. Xanthosine 5'-phosphate + Diphosphate <=> Xanthine + 5-Phospho-alpha-D-ribose 1-diphosphate (R02142, EC 2.4.2.8). Catalysed by hypoxanthine phosphoribosyltransferase: BKK81_17400.
- Xanthosine 5'-phosphate => Xanthosine. Xanthosine 5'-phosphate + H2O <=> Xanthosine + Orthophosphate (R02719, EC 3.1.3.5). Catalysed by 5'-nucleotidase: BKK81_25215; 5'/3'-nucleotidase: BKK81_13905; 5'-nucleotidase / UDP-sugar diphosphatase: BKK81_23180.
- Xanthosine <=> Xanthine. Xanthosine + Orthophosphate <=> Xanthine + alpha-D-Ribose 1-phosphate (R02297, EC 2.4.2.1). Catalysed by purine/pyrimidine-nucleoside phosphorylase: BKK81_16730.
- UTP => UMP. UTP + H2O <=> UMP + Diphosphate (R00662, EC 3.6.1.-). Catalysed by nucleoside triphosphate pyrophosphatase: BKK81_07290; UTP pyrophosphatase: BKK81_18320.
- CTP => CMP. CTP + H2O <=> CMP + Diphosphate (R00515, EC 3.6.1.-). Catalysed by nucleoside triphosphate pyrophosphatase: BKK81_07290.
- XTP => Xanthosine 5'-phosphate. XTP + H2O <=> Xanthosine 5'-phosphate + Diphosphate (R02720, EC 3.6.1.66). Catalysed by XTP/dITP diphosphohydrolase: BKK81_07505.
- dIDP <=> dITP. ATP + dIDP <=> ADP + dITP (R03530, EC 2.7.4.6). Catalysed by nucleoside-diphosphate kinase: BKK81_13865.
- dITP => 2'-Deoxyinosine 5'-phosphate. dITP + H2O <=> 2'-Deoxyinosine 5'-phosphate + Diphosphate (R03531, EC 3.6.1.66). Catalysed by XTP/dITP diphosphohydrolase: BKK81_07505.
- 2'-Deoxyinosine 5'-phosphate => Deoxyinosine. 2'-Deoxyinosine 5'-phosphate + H2O <=> Deoxyinosine + Orthophosphate (R12958, EC 3.1.3.5). Catalysed by 5'-nucleotidase: BKK81_25215; 5'/3'-nucleotidase: BKK81_13905; 5'-nucleotidase / UDP-sugar diphosphatase: BKK81_23180.
- IDP <=> ITP. ATP + IDP <=> ADP + ITP (R00722, EC 2.7.4.6). Catalysed by nucleoside-diphosphate kinase: BKK81_13865.
- dAMP <=> dADP. ATP + dAMP <=> ADP + dADP (R01547, EC 2.7.4.3). Catalysed by adenylate kinase: BKK81_05680.
- dAMP => Deoxyadenosine. dAMP + H2O <=> Deoxyadenosine + Orthophosphate (R02088, EC 3.1.3.5). Catalysed by 5'-nucleotidase: BKK81_25215; 5'/3'-nucleotidase: BKK81_13905; 5'-nucleotidase / UDP-sugar diphosphatase: BKK81_23180.

Modules complete in this genome
- Adenine ribonucleotide biosynthesis, IMP => ADP,ATP (M00049)
- Guanine ribonucleotide biosynthesis, IMP => GDP,GTP (M00050)
- Pyrimidine ribonucleotide biosynthesis, UMP => UDP/UTP,CDP/CTP (M00052)
- Deoxyribonucleotide biosynthesis, ADP/GDP/CDP/UDP => dATP/dGTP/dCTP/dUTP (M00053)
- Pyrimidine deoxyribonucleotide biosynthesis, UDP => dTTP (M00938)
- Guanine ribonucleotide degradation, GMP => Urate (M00959)
- Adenine ribonucleotide degradation, AMP => Urate (M00958)
